AGORA2 Blautia nov ERR1204065, a genome-scale metabolic model of Blautia nov ERR1204065: subsystems with one or two reactions

Butanoate metabolism
1. 4-Hydroxybutanoate:NAD+ oxidoreductase (4HBNOX), EC 1.1.1.61
   4-Hydroxybutanoate + NAD+ ⇌ H+ + NADH + Succinic semialdehyde  (cytosol)
   Genes: ERR1204065.contigs.RAST.CDS.28

Fatty acid oxidation
1. Acetyl Coenzyme A Acp Transacylase (ACOATA), EC 2.3.1.38
   acyl carrier protein + Acetyl-CoA ⇌ Acetyl-ACP + CoA  (cytosol)
   Genes: ERR1204065.contigs.RAST.CDS.1674 and ERR1204065.contigs.RAST.CDS.1678
2. Malonyl Coenzyme A-Acp Transacylase (MCOATA), EC 2.3.1.85
   acyl carrier protein + Malonyl-CoA ⇌ CoA + Malonyl-[acyl-carrier protein]  (cytosol)
   Genes: ERR1204065.contigs.RAST.CDS.1676

Glutathione metabolism
1. Alanyl Aminopeptidase (Cys-Gly) (AMPTASECG), EC 3.4.11.1, 3.4.11.2, 3.4.11.23, 3.4.13.-, 3.4.13.18
   L-cysteinylglycine + H2O → L-cysteine + Glycine  (cytosol)
   Genes: (ERR1204065.contigs.RAST.CDS.1265 or ERR1204065.contigs.RAST.CDS.2276) or ERR1204065.contigs.RAST.CDS.1148
2. Gamma-glutamyltransferase (GGTA), EC 2.3.2.2
   L-cysteinylglycine + L-glutamate → Reduced glutathione + H2O  (cytosol)

Biotin metabolism
1. biotin-carboxyl-carrier-protein:carbon-dioxide ligase (ADP-forming) (BTNCLi)
   Holocarboxylase (biotin covalent bound to Lys residue of apoC) + ATP + Bicarbonate → ADP + Carboxybiotin-carboxyl-carrier protein + H+ + phosphate  (cytosol)
   Genes: ERR1204065.contigs.RAST.CDS.1681 and unknown gene and (ERR1204065.contigs.RAST.CDS.468 or ERR1204065.contigs.RAST.CDS.1724) and ERR1204065.contigs.RAST.CDS.1679
2. Biotin synthase (BTS4), EC 2.8.1.6
   S-Adenosyl-L-methionine + Dethiobiotin + Sulfur → Biotin + 5-Deoxyadenosine + H+ + L-methionine  (cytosol)
   Genes: ERR1204065.contigs.RAST.CDS.2618

Benzoate degradation
1. 4-carboxymuconolactone decarboxylase (CMLDC), EC 4.1.1.44
   2-Carboxy-2,5-dihydro-5-oxofuran-2-acetate + H+ → 5-Oxo-4,5-dihydrofuran-2-acetate + CO2  (cytosol)
   Genes: ERR1204065.contigs.RAST.CDS.80

Methane metabolism
1. Coenzyme B:coenzyme M:methanophenazine oxidoreductase (COBCOMOX), EC 1.8.98.1
   CoM-S-S-CoB + Dihydromethanophenazine ⇌ Coenzyme B + Coenzyme M + Methanophenazine  (cytosol)
   Genes: ERR1204065.contigs.RAST.CDS.3110 or ERR1204065.contigs.RAST.CDS.3109 or ERR1204065.contigs.RAST.CDS.3108

Nucleotide sugar metabolism
1. Glucose-1-Phosphate Thymidylyltransferase (G1PTT), EC 2.7.7.24
   dTTP + D-Glucose 1-phosphate + H+ → dTDP-glucose(2-) + Diphosphate  (cytosol)
   Genes: ERR1204065.contigs.RAST.CDS.141
2. DTDPglucose 4, 6-Dehydratase (TDPGDH), EC 4.2.1.46
   dTDP-glucose(2-) → dTDP-4-dehydro-6-deoxy-alpha-D-glucose(2-) + H2O  (cytosol)
   Genes: ERR1204065.contigs.RAST.CDS.140

Lipopolysaccharide biosynthesis
1. Glucosyltransferase IV, reversible (GLCTR4r), EC 2.4.1.-
   phosphate + Sucrose ⇌ D-Fructose + D-Glucose 1-phosphate  (cytosol)
   Genes: ERR1204065.contigs.RAST.CDS.2215 or ERR1204065.contigs.RAST.CDS.507
2. dTDP-4-dehydrorhamnose reductase, reversible (TDPDRRr), EC 1.1.1.133
   dTDP-4-dehydro-6-deoxy-L-mannose(2-) + H+ + NADPH ⇌ dTDP-L-rhamnose + NADP+  (cytosol)
   Genes: ERR1204065.contigs.RAST.CDS.139 or ERR1204065.contigs.RAST.CDS.2316

tRNA Charging
1. glutamyl-tRNA reductase (GLUTRR), EC 1.2.1.70
   L-Glutamyl-tRNA(Glu) + H+ + NADPH → L-Glutamate 1-semialdehyde + NADP+ + tRNA (Glu)  (cytosol)
   Genes: ERR1204065.contigs.RAST.CDS.1305
2. Glutamyl-tRNA synthetase (GLUTRS), EC 6.1.1.17
   ATP + L-glutamate + tRNA (Glu) → AMP + L-Glutamyl-tRNA(Glu) + Diphosphate  (cytosol)
   Genes: ERR1204065.contigs.RAST.CDS.3279

Tetrahydrobiopterin metabolism
1. GTP Cyclohydrolase I (GTPCI), EC 3.5.4.16
   GTP + H2O → 7,8-dihydroneopterin 3-triphosphate(4-) + Formate + H+  (cytosol)
   Genes: ERR1204065.contigs.RAST.CDS.1125

Squalene and cholesterol synthesis
1. Isopentenyl-Diphosphate D-Isomerase (IPDDI), EC 5.3.3.2
   Isopentenyl diphosphate ⇌ Dimethylallyl diphosphate  (cytosol)
   Genes: ERR1204065.contigs.RAST.CDS.97

Oxidative phosphorylation
1. Inorganic Diphosphatase (PPA), EC 3.6.1.1
   H2O + Diphosphate → H+ + 2 phosphate  (cytosol)
   Genes: ERR1204065.contigs.RAST.CDS.985 or ERR1204065.contigs.RAST.CDS.1391

Selenoamino acid metabolism
1. Selenophosphate Synthase (SELNPS), EC 2.7.9.3
   ATP + H2O + Selenide → AMP + phosphate + Selenophosphate  (cytosol)
   Genes: ERR1204065.contigs.RAST.CDS.3375

ROS detoxification
1. hydrogen peroxide reductase (thioredoxin) (THIORDXi), EC 1.11.1.7
   Hydrogen peroxide + Reduced thioredoxin → 2 H2O + Oxidized thioredoxin  (cytosol)
   Genes: ERR1204065.contigs.RAST.CDS.833 or ERR1204065.contigs.RAST.CDS.222 or ERR1204065.contigs.RAST.CDS.218